Cell Envelope Biosynthesis in Enterococcus casseliflavus EC20
Subsystem of EMBL GEMs Enterococcus casseliflavus EC20, a genome-scale metabolic model of Enterococcus casseliflavus EC20. It holds 106 reactions and 30 genes.
The model file names no subsystems; reactions are grouped by the subsystem or pathway that their identifiers have in BiGG, VMH, KEGG or MetaCyc, so a group may be only a fragment of its pathway.

- Acetoacetyl-ACP + H+ + Nicotinamide adenine dinucleotide phosphate - reduced <=> (3R)-3-Hydroxyacyl-[acyl-carrier protein] + Nicotinamide adenine dinucleotide phosphate in the cytosol. 3-oxoacyl-[acyl-carrier-protein] reductase (n-C4:0) (EC 1.1.1.100), encoded by WP_005226260.1 or WP_008378189.1 or WP_015508823.1 or WP_015510307.1.
- (3R)-3-Hydroxyacyl-[acyl-carrier protein] => But-2-enoyl-[acyl-carrier protein] + H2O in the cytosol. 3-hydroxyacyl-[acyl-carrier-protein] dehydratase (n-C4:0) (EC 4.2.1.58), encoded by fabZ.
- But-2-enoyl-[acyl-carrier protein] + H+ + Nicotinamide adenine dinucleotide - reduced => Butyryl-ACP (n-C4:0ACP) + Nicotinamide adenine dinucleotide in the cytosol. Enoyl-[acyl-carrier-protein] reductase (NADH) (n-C4:0) (EC 2.3.1.-), encoded by fabI.
- Butyryl-ACP (n-C4:0ACP) + H+ + Malonyl-[acyl-carrier protein] => 3-Oxohexanoyl-[acyl-carrier protein] + Acyl carrier protein + CO2 in the cytosol. 3-oxoacyl-[acyl-carrier-protein] synthase (n-C6:0) (EC 2.3.1.86), encoded by P0G38_RS10070 or WP_005235583.1.
- 3-Oxohexanoyl-[acyl-carrier protein] + H+ + Nicotinamide adenine dinucleotide phosphate - reduced <=> (R)-3-Hydroxyhexanoyl-[acyl-carrier protein] + Nicotinamide adenine dinucleotide phosphate in the cytosol. 3-oxoacyl-[acyl-carrier-protein] reductase (n-C6:0) (EC 2.3.1.86), encoded by WP_005226260.1 or WP_008378189.1 or WP_015508823.1 or WP_015510307.1.
- (R)-3-Hydroxyhexanoyl-[acyl-carrier protein] => H2O + Trans-Hex-2-enoyl-[acyl-carrier protein] in the cytosol. 3-hydroxyacyl-[acyl-carrier-protein] dehydratase (n-C6:0) (EC 4.2.1.59), encoded by fabZ.
- H+ + Nicotinamide adenine dinucleotide - reduced + Trans-Hex-2-enoyl-[acyl-carrier protein] => Hexanoyl-ACP (n-C6:0ACP) + Nicotinamide adenine dinucleotide in the cytosol. Enoyl-[acyl-carrier-protein] reductase (NADH) (n-C6:0) (EC 2.3.1.-), encoded by fabI.
- H+ + Hexanoyl-ACP (n-C6:0ACP) + Malonyl-[acyl-carrier protein] => 3-Oxooctanoyl-[acyl-carrier protein] + Acyl carrier protein + CO2 in the cytosol. 3-oxoacyl-[acyl-carrier-protein] synthase (n-C8:0) (EC 2.3.1.86), encoded by P0G38_RS10070 or WP_005235583.1.
- 3-Oxooctanoyl-[acyl-carrier protein] + H+ + Nicotinamide adenine dinucleotide phosphate - reduced <=> (R)-3-Hydroxyoctanoyl-[acyl-carrier protein] + Nicotinamide adenine dinucleotide phosphate in the cytosol. 3-oxoacyl-[acyl-carrier-protein] reductase (n-C8:0) (EC 2.3.1.86), encoded by WP_005226260.1 or WP_008378189.1 or WP_015508823.1 or WP_015510307.1.
- (R)-3-Hydroxyoctanoyl-[acyl-carrier protein] => H2O + Trans-Oct-2-enoyl-[acyl-carrier protein] in the cytosol. 3-hydroxyacyl-[acyl-carrier-protein] dehydratase (n-C8:0) (EC 4.2.1.59), encoded by fabZ.
- H+ + Nicotinamide adenine dinucleotide - reduced + Trans-Oct-2-enoyl-[acyl-carrier protein] => Nicotinamide adenine dinucleotide + Octanoyl-ACP (n-C8:0ACP) in the cytosol. Enoyl-[acyl-carrier-protein] reductase (NADH) (n-C8:0) (EC 2.3.1.-), encoded by fabI.
- H+ + Malonyl-[acyl-carrier protein] + Octanoyl-ACP (n-C8:0ACP) => 3-Oxodecanoyl-[acyl-carrier protein] + Acyl carrier protein + CO2 in the cytosol. 3-oxoacyl-[acyl-carrier-protein] synthase (n-C10:0) (EC 2.3.1.86), encoded by P0G38_RS10070 or WP_005235583.1.
- 3-Oxodecanoyl-[acyl-carrier protein] + H+ + Nicotinamide adenine dinucleotide phosphate - reduced <=> (R)-3-Hydroxydecanoyl-[acyl-carrier protein] + Nicotinamide adenine dinucleotide phosphate in the cytosol. 3-oxoacyl-[acyl-carrier-protein] reductase (n-C10:0) (EC 2.3.1.86), encoded by WP_005226260.1 or WP_008378189.1 or WP_015508823.1 or WP_015510307.1.
- (R)-3-Hydroxydecanoyl-[acyl-carrier protein] => H2O + Trans-Dec-2-enoyl-[acyl-carrier protein] in the cytosol. 3-hydroxyacyl-[acyl-carrier-protein] dehydratase (n-C10:0) (EC 4.2.1.59), encoded by fabZ.
- H+ + Nicotinamide adenine dinucleotide - reduced + Trans-Dec-2-enoyl-[acyl-carrier protein] => Decanoyl-ACP (n-C10:0ACP) + Nicotinamide adenine dinucleotide in the cytosol. Enoyl-[acyl-carrier-protein] reductase (NADH) (n-C10:0) (EC 2.3.1.-), encoded by fabI.
- Decanoyl-ACP (n-C10:0ACP) + H+ + Malonyl-[acyl-carrier protein] => 3-Oxododecanoyl-[acyl-carrier protein] + Acyl carrier protein + CO2 in the cytosol. 3-oxoacyl-[acyl-carrier-protein] synthase (n-C12:0) (EC 2.3.1.86), encoded by P0G38_RS10070 or WP_005235583.1.
- 3-Oxododecanoyl-[acyl-carrier protein] + H+ + Nicotinamide adenine dinucleotide phosphate - reduced <=> (R)-3-Hydroxydodecanoyl-[acyl-carrier protein] + Nicotinamide adenine dinucleotide phosphate in the cytosol. 3-oxoacyl-[acyl-carrier-protein] reductase (n-C12:0) (EC 2.3.1.86), encoded by WP_005226260.1 or WP_008378189.1 or WP_015508823.1 or WP_015510307.1.
- (R)-3-Hydroxydodecanoyl-[acyl-carrier protein] => H2O + Trans-Dodec-2-enoyl-[acyl-carrier protein] in the cytosol. 3-hydroxyacyl-[acyl-carrier-protein] dehydratase (n-C12:0) (EC 4.2.1.59), encoded by fabZ.
- H+ + Nicotinamide adenine dinucleotide - reduced + Trans-Dodec-2-enoyl-[acyl-carrier protein] => Dodecanoyl-ACP (n-C12:0ACP) + Nicotinamide adenine dinucleotide in the cytosol. Enoyl-[acyl-carrier-protein] reductase (NADH) (n-C12:0) (EC 2.3.1.-), encoded by fabI.
- Dodecanoyl-ACP (n-C12:0ACP) + H+ + Malonyl-[acyl-carrier protein] => 3-Oxotetradecanoyl-[acyl-carrier protein] + Acyl carrier protein + CO2 in the cytosol. 3-oxoacyl-[acyl-carrier-protein] synthase (n-C14:0) (EC 2.3.1.86), encoded by P0G38_RS10070 or WP_005235583.1.
- 3-Oxotetradecanoyl-[acyl-carrier protein] + H+ + Nicotinamide adenine dinucleotide phosphate - reduced <=> (R)-3-Hydroxytetradecanoyl-[acyl-carrier protein] + Nicotinamide adenine dinucleotide phosphate in the cytosol. 3-oxoacyl-[acyl-carrier-protein] reductase (n-C14:0) (EC 2.3.1.86), encoded by WP_005226260.1 or WP_008378189.1 or WP_015508823.1 or WP_015510307.1.
- (R)-3-Hydroxytetradecanoyl-[acyl-carrier protein] => H2O + Trans-Tetradec-2-enoyl-[acyl-carrier protein] in the cytosol. 3-hydroxyacyl-[acyl-carrier-protein] dehydratase (n-C14:0) (EC 4.2.1.59), encoded by fabZ.
- H+ + Nicotinamide adenine dinucleotide - reduced + Trans-Tetradec-2-enoyl-[acyl-carrier protein] => Myristoyl-ACP (n-C14:0ACP) + Nicotinamide adenine dinucleotide in the cytosol. Enoyl-[acyl-carrier-protein] reductase (NADH) (n-C14:0) (EC 2.3.1.-), encoded by fabI.
- H+ + Malonyl-[acyl-carrier protein] + Myristoyl-ACP (n-C14:0ACP) => 3-Oxohexadecanoyl-[acyl-carrier protein] + Acyl carrier protein + CO2 in the cytosol. 3-oxoacyl-[acyl-carrier-protein] synthase (n-C16:0) (EC 2.3.1.86), encoded by P0G38_RS10070 or WP_005235583.1.
- 3-Oxohexadecanoyl-[acyl-carrier protein] + H+ + Nicotinamide adenine dinucleotide phosphate - reduced <=> R-3-hydroxypalmitoyl-[acyl-carrier protein] + Nicotinamide adenine dinucleotide phosphate in the cytosol. 3-oxoacyl-[acyl-carrier-protein] reductase (n-C16:0) (EC 2.3.1.86), encoded by WP_005226260.1 or WP_008378189.1 or WP_015508823.1 or WP_015510307.1.
- R-3-hydroxypalmitoyl-[acyl-carrier protein] => H2O + Trans-Hexadec-2-enoyl-[acyl-carrier protein] in the cytosol. 3-hydroxyacyl-[acyl-carrier-protein] dehydratase (n-C16:0) (EC 4.2.1.59), encoded by fabZ.
- H+ + Nicotinamide adenine dinucleotide - reduced + Trans-Hexadec-2-enoyl-[acyl-carrier protein] => Nicotinamide adenine dinucleotide + Palmitoyl-ACP (n-C16:0ACP) in the cytosol. Enoyl-[acyl-carrier-protein] reductase (NADH) (n-C16:0) (EC 1.3.1.9), encoded by fabI.
- H+ + Malonyl-[acyl-carrier protein] + Palmitoyl-ACP (n-C16:0ACP) => 3-Oxooctadecanoyl-[acyl-carrier protein] + Acyl carrier protein + CO2 in the cytosol. 3-oxoacyl-[acyl-carrier-protein] synthase (n-C18:0) (EC 2.3.1.41), encoded by P0G38_RS10070 or WP_005235583.1.
- 3-Oxooctadecanoyl-[acyl-carrier protein] + H+ + Nicotinamide adenine dinucleotide phosphate - reduced <=> (R)-3-Hydroxyoctadecanoyl-[acyl-carrier protein] + Nicotinamide adenine dinucleotide phosphate in the cytosol. 3-oxoacyl-[acyl-carrier-protein] reductase (n-C18:0) (EC 1.1.1.100), encoded by WP_005226260.1 or WP_008378189.1 or WP_015508823.1 or WP_015510307.1.
- (R)-3-Hydroxyoctadecanoyl-[acyl-carrier protein] => H2O + Trans-octadec-2-enoyl-[acyl-carrier protein] in the cytosol. 3-hydroxyacyl-[acyl-carrier-protein] dehydratase (n-C18:0) (EC 4.2.1.61), encoded by fabZ.
- H+ + Nicotinamide adenine dinucleotide - reduced + Trans-octadec-2-enoyl-[acyl-carrier protein] => Nicotinamide adenine dinucleotide + Octadecanoyl-ACP (n-C18:0ACP) in the cytosol. Enoyl-[acyl-carrier-protein] reductase (NADH) (n-C18:0) (EC 1.3.1.9), encoded by fabI.
- H+ + Nicotinamide adenine dinucleotide phosphate - reduced + Trans-octadec-2-enoyl-[acyl-carrier protein] => Nicotinamide adenine dinucleotide phosphate + Octadecanoyl-ACP (n-C18:0ACP) in the cytosol. Enoyl-[acyl-carrier-protein] reductase (NADPH) (n-C18:0) (EC 1.3.1.10), encoded by fabI.
- Acyl carrier protein + ATP + Tetradecanoate (n-C14:0) => AMP + Myristoyl-ACP (n-C14:0ACP) + Diphosphate in the cytosol. Acyl-[acyl-carrier-protein] synthetase (n-C14:0) (EC 6.2.1.20), no gene assigned.
- Acyl carrier protein + ATP + Tetradecenoate (n-C14:1) => AMP + Diphosphate + Cis-tetradec-7-enoyl-[acyl-carrier protein] (n-C14:1) in the cytosol. Acyl-[acyl-carrier-protein] synthetase  (n-C14:1) (EC 6.2.1.20), no gene assigned.
- H+ + Malonyl-[acyl-carrier protein] + Cis-tetradec-7-enoyl-[acyl-carrier protein] (n-C14:1) => 3-oxo-cis-palm-9-eoyl-[acyl-carrier protein] + Acyl carrier protein + CO2 in the cytosol. 3-oxoacyl-[acyl-carrier-protein] synthase (n-C16:1) (EC 2.3.1.41), encoded by P0G38_RS10070 or WP_005235583.1.
- 3-oxo-cis-palm-9-eoyl-[acyl-carrier protein] + H+ + Nicotinamide adenine dinucleotide phosphate - reduced => (R)-3-hydroxy-cis-palm-9-eoyl-[acyl-carrier protein] + Nicotinamide adenine dinucleotide phosphate in the cytosol. 3-oxoacyl-[acyl-carrier-protein] reductase (n-C16:1) (EC 1.1.1.100), encoded by WP_005226260.1 or WP_008378189.1 or WP_015508823.1 or WP_015510307.1.
- (R)-3-hydroxy-cis-palm-9-eoyl-[acyl-carrier protein] => H2O + Trans-3-cis-9-palmitoleoyl-[acyl-carrier protein] in the cytosol. 3-hydroxyacyl-[acyl-carrier-protein] dehydratase (n-C16:1) (EC 4.2.1.61), encoded by fabZ.
- H+ + Nicotinamide adenine dinucleotide - reduced + Trans-3-cis-9-palmitoleoyl-[acyl-carrier protein] => Cis-hexadec-9-enoyl-[acyl-carrier protein] (n-C16:1) + Nicotinamide adenine dinucleotide in the cytosol. Enoyl-[acyl-carrier-protein] reductase (NADH) (n-C16:1) (EC 1.3.1.9), encoded by fabI.
- H+ + Cis-hexadec-9-enoyl-[acyl-carrier protein] (n-C16:1) + Malonyl-[acyl-carrier protein] => 3-oxo-cis-vacc-11-enoyl-[acyl-carrier protein] + Acyl carrier protein + CO2 in the cytosol. 3-oxoacyl-[acyl-carrier-protein] synthase (n-C18:1) (EC 2.3.1.179), encoded by P0G38_RS10070 or WP_005235583.1.
- 3-oxo-cis-vacc-11-enoyl-[acyl-carrier protein] + H+ + Nicotinamide adenine dinucleotide phosphate - reduced => (R)-3-hydroxy-cis-vacc-11-enoyl-[acyl-carrier protein] + Nicotinamide adenine dinucleotide phosphate in the cytosol. 3-oxoacyl-[acyl-carrier-protein] reductase (n-C18:1) (EC 1.1.1.100), encoded by WP_005226260.1 or WP_008378189.1 or WP_015508823.1 or WP_015510307.1.
- (R)-3-hydroxy-cis-vacc-11-enoyl-[acyl-carrier protein] => H2O + Trans-3-cis-11-vacceoyl-[acyl-carrier protein] in the cytosol. 3-hydroxyacyl-[acyl-carrier-protein] dehydratase (n-C18:1) (EC 4.2.1.61), encoded by fabZ.
- H+ + Nicotinamide adenine dinucleotide - reduced + Trans-3-cis-11-vacceoyl-[acyl-carrier protein] => Nicotinamide adenine dinucleotide + Cis-octadec-11-enoyl-[acyl-carrier protein] (n-C18:1) in the cytosol. Enoyl-[acyl-carrier-protein] reductase (NADH) (n-C18:1) (EC 1.3.1.9), encoded by fabI.
- H+ + Nicotinamide adenine dinucleotide phosphate - reduced + Trans-3-cis-11-vacceoyl-[acyl-carrier protein] => Nicotinamide adenine dinucleotide phosphate + Cis-octadec-11-enoyl-[acyl-carrier protein] (n-C18:1) in the cytosol. Enoyl-[acyl-carrier-protein] reductase (NADPH) (n-C18:1) (EC 1.3.1.10), encoded by fabI.
- Acyl carrier protein + ATP + Hexadecanoate (n-C16:0) => AMP + Palmitoyl-ACP (n-C16:0ACP) + Diphosphate in the cytosol. Acyl-[acyl-carrier-protein] synthetase  (n-C16:0) (EC 6.2.1.20), no gene assigned.
- Acyl carrier protein + ATP + Hexadecenoate (n-C16:1) => AMP + Cis-hexadec-9-enoyl-[acyl-carrier protein] (n-C16:1) + Diphosphate in the cytosol. Acyl-[acyl-carrier-protein] synthetase  (n-C16:1), no gene assigned.
- Acyl carrier protein + ATP + Octadecenoate (n-C18:1) => AMP + Cis-octadec-11-enoyl-[acyl-carrier protein] (n-C18:1) + Diphosphate in the cytosol. Acyl-[acyl-carrier-protein] synthetase  (n-C18:1), no gene assigned.
- Acyl carrier protein + ATP + Octadecanoate (n-C18:0) => AMP + Octadecanoyl-ACP (n-C18:0ACP) + Diphosphate in the cytosol. Acyl-[acyl-carrier-protein] synthetase  (n-C18:0) (EC 6.2.1.20), no gene assigned.
- Acyl carrier protein + ATP + Dodecanoate (n-C12:0) => AMP + Dodecanoyl-ACP (n-C12:0ACP) + Diphosphate in the cytosol. Acyl-[acyl-carrier-protein] synthetase  (n-C12:0) (EC 6.2.1.), no gene assigned.
- Acyl carrier protein + ATP + Decanoate (n-C10:0) => AMP + Decanoyl-ACP (n-C10:0ACP) + Diphosphate in the cytosol. Acyl-[acyl-carrier-protein] synthetase  (n-C10:0) (EC 6.2.1.20), no gene assigned.
- H+ + Nicotinamide adenine dinucleotide phosphate - reduced + Trans-3-cis-9-palmitoleoyl-[acyl-carrier protein] => Cis-hexadec-9-enoyl-[acyl-carrier protein] (n-C16:1) + Nicotinamide adenine dinucleotide phosphate in the cytosol. Enoyl-[acyl-carrier-protein] reductase (NADPH) (n-C16:1) (EC 1.3.1.10), encoded by fabI.
- H+ + Nicotinamide adenine dinucleotide phosphate - reduced + Trans-Hexadec-2-enoyl-[acyl-carrier protein] => Nicotinamide adenine dinucleotide phosphate + Palmitoyl-ACP (n-C16:0ACP) in the cytosol. Enoyl-[acyl-carrier-protein] reductase (NADPH) (n-C16:0) (EC 1.3.1.10), encoded by fabI.
- H+ + Nicotinamide adenine dinucleotide phosphate - reduced + Trans-Tetradec-2-enoyl-[acyl-carrier protein] => Myristoyl-ACP (n-C14:0ACP) + Nicotinamide adenine dinucleotide phosphate in the cytosol. Enoyl-[acyl-carrier-protein] reductase (NADPH) (n-C14:0) (EC 2.3.1.86), encoded by fabI.
- H+ + Nicotinamide adenine dinucleotide phosphate - reduced + Trans-Dodec-2-enoyl-[acyl-carrier protein] => Dodecanoyl-ACP (n-C12:0ACP) + Nicotinamide adenine dinucleotide phosphate in the cytosol. Enoyl-[acyl-carrier-protein] reductase (NADPH) (n-C12:0) (EC 2.3.1.86), encoded by fabI.
- H+ + Nicotinamide adenine dinucleotide phosphate - reduced + Trans-Dec-2-enoyl-[acyl-carrier protein] => Decanoyl-ACP (n-C10:0ACP) + Nicotinamide adenine dinucleotide phosphate in the cytosol. Enoyl-[acyl-carrier-protein] reductase (NADPH) (n-C10:0) (EC 2.3.1.86), encoded by fabI.
- Trans-Dec-2-enoyl-[acyl-carrier protein] <=> Cis-dec-3-enoyl-[acyl-carrier protein] (n-C10:1) in the cytosol. Trans-2-decenoyl-ACP isomerase, no gene assigned.
- Cis-dec-3-enoyl-[acyl-carrier protein] (n-C10:1) + H+ + Malonyl-[acyl-carrier protein] => 3-oxo-cis-dodec-5-enoyl-[acyl-carrier protein] + Acyl carrier protein + CO2 in the cytosol. 3-oxoacyl-[acyl-carrier-protein] synthase (n-C12:1) (EC 2.3.1.41), encoded by P0G38_RS10070 or WP_005235583.1.
- 3-oxo-cis-dodec-5-enoyl-[acyl-carrier protein] + H+ + Nicotinamide adenine dinucleotide phosphate - reduced => (R)-3-hydroxy-cis-dodec-5-enoyl-[acyl-carrier protein] + Nicotinamide adenine dinucleotide phosphate in the cytosol. 3-oxoacyl-[acyl-carrier-protein] reductase (n-C12:1) (EC 1.1.1.100), encoded by WP_005226260.1 or WP_008378189.1 or WP_015508823.1 or WP_015510307.1.
- (R)-3-hydroxy-cis-dodec-5-enoyl-[acyl-carrier protein] => H2O + Trans-3-cis-5-dodecenoyl-[acyl-carrier protein] in the cytosol. 3-hydroxyacyl-[acyl-carrier-protein] dehydratase (n-C12:1) (EC 4.2.1.61), encoded by fabZ.
- H+ + Nicotinamide adenine dinucleotide - reduced + Trans-3-cis-5-dodecenoyl-[acyl-carrier protein] => Cis-dodec-5-enoyl-[acyl-carrier protein] (n-C12:1) + Nicotinamide adenine dinucleotide in the cytosol. Enoyl-[acyl-carrier-protein] reductase (NADH) (n-C12:1) (EC 1.3.1.9), encoded by fabI.
- Cis-dodec-5-enoyl-[acyl-carrier protein] (n-C12:1) + H+ + Malonyl-[acyl-carrier protein] => 3-oxo-cis-myristol-7-eoyl-[acyl-carrier protein] + Acyl carrier protein + CO2 in the cytosol. 3-oxoacyl-[acyl-carrier-protein] synthase (n-C14:1) (EC 2.3.1.41), encoded by P0G38_RS10070 or WP_005235583.1.
- 3-oxo-cis-myristol-7-eoyl-[acyl-carrier protein] + H+ + Nicotinamide adenine dinucleotide phosphate - reduced => (R)-3-hydroxy-cis-myristol-7-eoyl-[acyl-carrier protein] + Nicotinamide adenine dinucleotide phosphate in the cytosol. 3-oxoacyl-[acyl-carrier-protein] reductase (n-C14:1) (EC 1.1.1.100), encoded by WP_005226260.1 or WP_008378189.1 or WP_015508823.1 or WP_015510307.1.
- (R)-3-hydroxy-cis-myristol-7-eoyl-[acyl-carrier protein] => H2O + Trans-3-cis-7-myristoleoyl-[acyl-carrier protein] in the cytosol. 3-hydroxyacyl-[acyl-carrier-protein] dehydratase (n-C14:1) (EC 4.2.1.61), encoded by fabZ.
- H+ + Nicotinamide adenine dinucleotide - reduced + Trans-3-cis-7-myristoleoyl-[acyl-carrier protein] => Nicotinamide adenine dinucleotide + Cis-tetradec-7-enoyl-[acyl-carrier protein] (n-C14:1) in the cytosol. Enoyl-[acyl-carrier-protein] reductase (NADH) (n-C14:1) (EC 1.3.1.9), encoded by fabI.
- H+ + Nicotinamide adenine dinucleotide phosphate - reduced + Trans-3-cis-7-myristoleoyl-[acyl-carrier protein] => Nicotinamide adenine dinucleotide phosphate + Cis-tetradec-7-enoyl-[acyl-carrier protein] (n-C14:1) in the cytosol. Enoyl-[acyl-carrier-protein] reductase (NADPH) (n-C14:1) (EC 1.3.1.10), encoded by fabI.
- H+ + Nicotinamide adenine dinucleotide phosphate - reduced + Trans-3-cis-5-dodecenoyl-[acyl-carrier protein] => Cis-dodec-5-enoyl-[acyl-carrier protein] (n-C12:1) + Nicotinamide adenine dinucleotide phosphate in the cytosol. Enoyl-[acyl-carrier-protein] reductase (NADPH) (n-C12:1) (EC 1.3.1.10), encoded by fabI.
- H+ + Nicotinamide adenine dinucleotide phosphate - reduced + Trans-Oct-2-enoyl-[acyl-carrier protein] => Nicotinamide adenine dinucleotide phosphate + Octanoyl-ACP (n-C8:0ACP) in the cytosol. Enoyl-[acyl-carrier-protein] reductase (NADPH) (n-C8:0) (EC 2.3.1.86), encoded by fabI.
- H+ + Nicotinamide adenine dinucleotide phosphate - reduced + Trans-Hex-2-enoyl-[acyl-carrier protein] => Hexanoyl-ACP (n-C6:0ACP) + Nicotinamide adenine dinucleotide phosphate in the cytosol. Enoyl-[acyl-carrier-protein] reductase (NADPH) (n-C6:0) (EC 2.3.1.86), encoded by fabI.
- But-2-enoyl-[acyl-carrier protein] + H+ + Nicotinamide adenine dinucleotide phosphate - reduced => Butyryl-ACP (n-C4:0ACP) + Nicotinamide adenine dinucleotide phosphate in the cytosol. Enoyl-[acyl-carrier-protein] reductase (NADPH) (n-C4:0) (EC 2.3.1.86), encoded by fabI.
- 2 D-Alanine + ATP <=> ADP + D-Alanyl-D-alanine + H+ + Phosphate in the cytosol. D-alanine-D-alanine ligase (reversible) (EC 6.3.2.4), encoded by WP_015510155.1 or P0G38_RS02235.
- D-Alanyl-D-alanine + ATP + UDP-N-acetylmuramoyl-L-alanyl-D-gamma-glutamyl-meso-2,6-diaminopimelate => ADP + H+ + Phosphate + UDP-N-acetylmuramoyl-L-alanyl-D-glutamyl-meso-2,6-diaminopimeloyl-D-alanyl-D-alanine in the cytosol. UDP-N-acetylmuramoyl-L-alanyl-D-glutamyl-meso-2,6-diaminopimeloyl-D-alanyl-D-alanine synthetase (EC 6.3.2.10), encoded by WP_015510425.1.
- Undecaprenyl phosphate + UDP-N-acetylmuramoyl-L-alanyl-D-glutamyl-meso-2,6-diaminopimeloyl-D-alanyl-D-alanine => Undecaprenyl-diphospho-N-acetylmuramoyl-L-alanyl-D-glutamyl-meso-2,6-diaminopimeloyl-D-alanyl-D-alanine + UMP in the cytosol. Phospho-N-acetylmuramoyl-pentapeptide-transferase (meso-2,6-diaminopimelate) (EC 2.7.8.13), encoded by mraY.
- UDP-N-acetyl-D-glucosamine + Undecaprenyl-diphospho-N-acetylmuramoyl-L-alanyl-D-glutamyl-meso-2,6-diaminopimeloyl-D-alanyl-D-alanine => H+ + Undecaprenyl-diphospho-N-acetylmuramoyl-(N-acetylglucosamine)-L-ala-D-glu-meso-2,6-diaminopimeloyl-D-ala-D-ala + UDP in the cytosol. UDP-N-acetylglucosamine-N-acetylmuramyl-(pentapeptide)pyrophosphoryl-undecaprenol N-acetylglucosamine transferase (EC 2.4.1.227), encoded by murG.
- Decanoyl-CoA (n-C10:0CoA) + H2O => Coenzyme A + Decanoate (n-C10:0) + H+ in the cytosol. Fatty-acid-CoA thioesterase (decanoate) (EC 3.1.2.2), no gene assigned.
- H2O + Palmitoyl-CoA (n-C16:0CoA) => Coenzyme A + H+ + Hexadecanoate (n-C16:0) in the cytosol. Fatty-acid-CoA thioesterase (hexadecanoate) (EC 3.1.2.22), no gene assigned.
- H2O + Octanoyl-CoA (n-C8:0CoA) => Coenzyme A + H+ + Octanoate (n-C8:0) in the cytosol. Fatty-acid-CoA thioesterase (octanoate), no gene assigned.
- ATP [cytosol] + Coenzyme A [cytosol] + Dodecanoate (n-C12:0) [periplasm] + H+ [periplasm] => AMP [cytosol] + Dodecanoyl-CoA (n-C12:0CoA) [cytosol] + H+ [cytosol] + Diphosphate [cytosol]. Fatty-acid-CoA ligase (dodecanoate transport via vectoral Co-A coupling), no gene assigned.
- ATP [cytosol] + Coenzyme A [cytosol] + H+ [periplasm] + Tetradecenoate (n-C14:1) [periplasm] => AMP [cytosol] + H+ [cytosol] + Diphosphate [cytosol] + Tetradecenoyl-CoA (n-C14:1CoA) [cytosol]. Fatty-acid-CoA ligase (tetradecenoate transport via vectoral Co-A coupling), no gene assigned.
- H2O + Tetradecenoyl-CoA (n-C14:1CoA) => Coenzyme A + H+ + Tetradecenoate (n-C14:1) in the cytosol. Fatty-acid-CoA thioesterase (tetradecenoate), no gene assigned.
- ATP [cytosol] + Coenzyme A [cytosol] + H+ [periplasm] + Hexadecenoate (n-C16:1) [periplasm] => AMP [cytosol] + H+ [cytosol] + Hexadecenoyl-CoA (n-C16:1CoA) [cytosol] + Diphosphate [cytosol]. Fatty-acid-CoA ligase (hexadecenoate transport via vectoral Co-A coupling), no gene assigned.
- H2O + Hexadecenoyl-CoA (n-C16:1CoA) => Coenzyme A + H+ + Hexadecenoate (n-C16:1) in the cytosol. Fatty-acid-CoA thioesterase (hexadecenoate), no gene assigned.
- ATP [cytosol] + Coenzyme A [cytosol] + H+ [periplasm] + Octadecenoate (n-C18:1) [periplasm] => AMP [cytosol] + H+ [cytosol] + Octadecenoyl-CoA (n-C18:1CoA) [cytosol] + Diphosphate [cytosol]. Fatty-acid-CoA ligase (octadecenoate transport via vectoral Co-A coupling), no gene assigned.
- Acetyl-CoA + D-Glucosamine 1-phosphate => N-Acetyl-D-glucosamine 1-phosphate + Coenzyme A + H+ in the cytosol. Glucosamine-1-phosphate N-acetyltransferase (EC 2.3.1.157), encoded by WP_015510622.1.
- N-Acetyl-D-glucosamine 1-phosphate + H+ + UTP => Diphosphate + UDP-N-acetyl-D-glucosamine in the cytosol. UDP-N-acetylglucosamine diphosphorylase (EC 2.7.7.23), encoded by WP_015510622.1.
- Phosphoenolpyruvate + UDP-N-acetyl-D-glucosamine => Phosphate + UDP-N-acetyl-3-O-(1-carboxyvinyl)-D-glucosamine in the cytosol. UDP-N-acetylglucosamine 1-carboxyvinyltransferase (EC 2.5.1.7), encoded by WP_005228299.1 or WP_015510181.1.
- H+ + Nicotinamide adenine dinucleotide phosphate - reduced + UDP-N-acetyl-3-O-(1-carboxyvinyl)-D-glucosamine => Nicotinamide adenine dinucleotide phosphate + UDP-N-acetylmuramate in the cytosol. UDP-N-acetylenolpyruvoylglucosamine reductase (EC 1.3.1.98), encoded by WP_016608876.1.
- L-Alanine + ATP + UDP-N-acetylmuramate => ADP + H+ + Phosphate + UDP-N-acetylmuramoyl-L-alanine in the cytosol. UDP-N-acetylmuramoyl-L-alanine synthetase (EC 6.3.2.8), encoded by murC.
- ATP + D-Glutamate + UDP-N-acetylmuramoyl-L-alanine => ADP + H+ + Phosphate + UDP-N-acetylmuramoyl-L-alanyl-D-glutamate in the cytosol. UDP-N-acetylmuramoyl-L-alanyl-D-glutamate synthetase (EC 6.3.2.9), encoded by WP_015510165.1.
- Meso-2,6-Diaminoheptanedioate + ATP + UDP-N-acetylmuramoyl-L-alanyl-D-glutamate => ADP + H+ + Phosphate + UDP-N-acetylmuramoyl-L-alanyl-D-gamma-glutamyl-meso-2,6-diaminopimelate in the cytosol. UDP-N-acetylmuramoyl-L-alanyl-D-glutamyl-meso-2,6-diaminopimelate synthetase (EC 6.3.2.13), encoded by WP_005227862.1 or WP_015510493.1.
- D-Glucose 1-phosphate + H+ + UTP => Diphosphate + UDPglucose in the cytosol. UTP-glucose-1-phosphate uridylyltransferase (irreversible) (EC 2.7.7.9), encoded by WP_015509515.1.
- H2O + 2 Nicotinamide adenine dinucleotide + UDPglucose => 3 H+ + 2 Nicotinamide adenine dinucleotide - reduced + UDP-D-glucuronate in the cytosol. UDPglucose 6-dehydrogenase (EC 1.1.1.22), encoded by WP_015509400.1.
- D-Fructose 6-phosphate + L-Glutamine => D-Glucosamine 6-phosphate + L-Glutamate in the cytosol. Glutamine-fructose-6-phosphate transaminase (EC 2.6.1.16), encoded by WP_015509609.1.
- D-Glucosamine 1-phosphate <=> D-Glucosamine 6-phosphate in the cytosol. Phosphoglucosamine mutase (EC 5.4.2.10), encoded by WP_005225959.1.
- D-Glutamate <=> L-Glutamate in the cytosol. Glutamate racemase (EC 5.1.1.3), encoded by racE.
- H2O + Two linked disacharide pentapeptide and tripeptide murein units (uncrosslinked, middle of chain) => D-Alanine + Two linked disacharide tetrapeptide and tripeptide murein units (uncrosslinked, middle of chain) in the extracellular space. Murein D,D-carboxypeptidase (murein5p3p) (periplasm) (EC 3.4.16.4), encoded by P0G38_RS05900.
- H2O + 1D-myo-Inositol 1-phosphate => Myo-Inositol + Phosphate in the cytosol. Myo-inositol 1-phosphatase (EC 3.1.3.25), encoded by WP_015509877.1.
- 2 Undecaprenyl-diphospho-N-acetylmuramoyl-(N-acetylglucosamine)-L-ala-D-glu-meso-2,6-diaminopimeloyl-D-ala-D-ala => 2 H+ + Two linked disacharide pentapeptide murein units (uncrosslinked, middle of chain) + 2 Undecaprenyl diphosphate in the extracellular space. Murein polymerizing transglycosylase, encoded by P0G38_RS01610.
- Two linked disacharide pentapeptide murein units (uncrosslinked, middle of chain) => D-Alanine + Two disacharide linked murein units, pentapeptide crosslinked tetrapeptide (A2pm->D-ala) (middle of chain) in the extracellular space. Murein crosslinking transpeptidase 1A:(A2pm->D-ala) (periplasm), encoded by P0G38_RS01610.
- H2O + Two disacharide linked murein units, pentapeptide crosslinked tetrapeptide (A2pm->D-ala) (middle of chain) => D-Alanine + Two disacharide linked murein units, tetrapeptide corsslinked tetrapeptide (A2pm->D-ala) (middle of chain) in the extracellular space. Murein D,D-carboxypeptidase (murein5px4p) (periplasm) (EC 3.4.16.4), encoded by P0G38_RS05900.
- Two linked disacharide pentapeptide murein units (uncrosslinked, middle of chain) => D-Alanyl-D-alanine + Two disacharide linked murein units, pentapeptide corsslinked tripeptide (A2pm->A2pm) (middle of chain) in the extracellular space. Murein crosslinking transpeptidase 1B:(A2pm->A2pm) (periplasm), encoded by P0G38_RS01610.
- H2O + Two linked disacharide pentapeptide murein units (uncrosslinked, middle of chain) => D-Alanine + Two linked disacharide pentapeptide and tetrapeptide murein units (uncrosslinked, middle of chain) in the extracellular space. Murein D,D-carboxypeptidase (murein5p5p) (periplasm) (EC 3.4.16.4), encoded by P0G38_RS05900.
- H2O + Two linked disacharide pentapeptide and tetrapeptide murein units (uncrosslinked, middle of chain) => D-Alanine + Two linked disacharide tetrapeptide murein units (uncrosslinked, middle of chain) in the extracellular space. Murein D,D-carboxypeptidase (murein5p4p) (periplasm) (EC 3.4.16.4), encoded by P0G38_RS05900.
- Two linked disacharide pentapeptide murein units (uncrosslinked, middle of chain) + Undecaprenyl-diphospho-N-acetylmuramoyl-(N-acetylglucosamine)-L-ala-D-glu-meso-2,6-diaminopimeloyl-D-ala-D-ala => H+ + Three linked disacharide pentapeptide murein units (uncrosslinked, middle of chain) + Undecaprenyl diphosphate in the extracellular space. Murein polymerizing transglycosylase 2 (three linked units), encoded by P0G38_RS01610.
- Three linked disacharide pentapeptide murein units (uncrosslinked, middle of chain) => 2 D-Alanine + Three disacharide linked murein units (pentapeptide crosslinked tetrapeptide (A2pm->D-ala) tetrapeptide corsslinked tetrapeptide (A2pm->D-ala)) (middle of chain) in the extracellular space. Murein crosslinking transpeptidase 1A:(A2pm->D-ala) (periplasm), encoded by P0G38_RS01610.
- H2O + Three disacharide linked murein units (pentapeptide crosslinked tetrapeptide (A2pm->D-ala) tetrapeptide corsslinked tetrapeptide (A2pm->D-ala)) (middle of chain) => D-Alanine + Three disacharide linked murein units (tetrapeptide crosslinked tetrapeptide (A2pm->D-ala) & tetrapeptide corsslinked tetrapeptide (A2pm->D-ala)) (middle of chain) in the extracellular space. Murein D,D-carboxypeptidase (murein5px4px4p) (periplasm) (EC 3.4.16.4), encoded by P0G38_RS05900.
- H2O + Undecaprenyl diphosphate => H+ + Phosphate + Undecaprenyl phosphate in the extracellular space. Undecaprenyl-diphosphatase (periplasm), encoded by WP_015509843.1.
- H2O + Undecaprenyl diphosphate => H+ + Phosphate + Undecaprenyl phosphate in the cytosol. Undecaprenyl-diphosphatase, encoded by WP_015509843.1.

Genes: fabZ, WP_005226260.1, WP_008378189.1, WP_015508823.1, WP_015510307.1, P0G38_RS10070, WP_005235583.1, WP_015510155.1, P0G38_RS02235, fabI, WP_015510622.1, WP_015509515.1, WP_015509609.1, racE, P0G38_RS01610, P0G38_RS05900, WP_015509877.1, mraY, WP_005225959.1, WP_005227862.1, WP_015510493.1, WP_005228299.1, WP_015510181.1, murG, WP_015510165.1, murC, WP_016608876.1, WP_015509843.1, WP_015509400.1, WP_015510425.1